Reactions with no subsystem in Treponema pallidum subsp. pallidum SS14
Subsystem of 455434.6 (emmamglass/Bacterial_Pathogens_GENRE_Database), a genome-scale metabolic model of Treponema pallidum subsp. pallidum SS14. It holds 122 reactions and 52 genes.
Gene identifiers with a prefix, such as chy:CHY_0006, appear to be sequence matches in KEGG and can belong to other species.

- Glycine + 5-Formyltetrahydrofolate + AH2 + tRNA containing s2U <-> H2O + Tetrahydrofolate + A + tRNA containing cnm5s2U in the cytosol. tRNA uridine 5-carboxymethylaminomethyl modification, encoded by chy:CHY_0006 or tpa:TP_0044 or dak:DaAHT2_2558 or hqi:H9L05_18110 or tpa:TP_0550.
- NADP + Tetrahydrofolate -> NADPH + 3 H+ + Folate in the cytosol. 5,6,7,8-Tetrahydrofolate:NADP+ oxidoreductase (EC 1.5.1.3), no gene assigned.
- 0.005 Folate + 0.005 Co2+ + 0.005 Mn2+ + 0.005 Ca2+ + 0.005 Cl- + 0.005 BIOT + 0.005 PAN + 0.005 Pyridoxol + 0.005 Nicotinamide + 0.005 ABEE + 0.005 Riboflavin + 0.005 Thiamin + 0.005 Mg + 0.005 Na+ + 0.005 Fe2+ + 0.005 K+ + 0.005 Acetyl-CoA + 0.0005 CoA + 0.0005 FAD + 0.005 NAD + 0.005 NADH + 0.005 NADP + 0.005 NADPH + 0.005 ATP + 0.005 ADP + 0.5 Phosphate + 0.005 PPi + 0.005 GTP + 0.005 GDP -> Cofactor Pool in the cytosol. Cofactor Pool, no gene assigned.
- 0.4 Protein biosynthesis + 0.15 RNA transcription + 0.05 DNA replication + 0.05 Lipid + 0.2 Cofactor Pool + 20 H2O + 20 ATP -> Biomass + 20 ADP + 20 Phosphate in the cytosol. Biomass Reaction, no gene assigned.
- Protein asparagine + Oligosaccharide-PP-Dol <-> Glycoprotein with the oligosaccharide chain attached by N-glycosyl linkage to protein L-asparagine + Dolichyl diphosphate in the cytosol. Dolichyl-Diphosphooligosaccharide:Protein-L-Asparagine Oligopolysaccharidotransferase (EC 2.4.1.119, 2.4.99.18), encoded by taa:NMY3_00408.
- Adenylylselenate + ATP <-> 3'-Phosphoadenylylselenate + ADP + H+ in the cytosol. ATP:adenylylsulfate 3'-phosphotransferase (EC 2.7.1.25), encoded by alus:STSP2_01044 or rop:ROP_09870 or rpe:RPE_1761 or dex:HWD60_19045 or rpc:RPC_4017.
- DNA 5'-phosphate + NAD <-> Nicotinamide ribonucleotide + DNA + AMP in the cytosol. (Deoxyribonucleotide)n:5'-phospho-(deoxyribonucleotide)m ligase (AMP-forming, NMN-forming) (EC 6.5.1.2), encoded by tpa:TP_0634 or rum:CK1_05510.
- DNA 5'-phosphate + ATP <-> PPi + AMP + DNA in the cytosol. (Deoxyribonucleotide)n:5'-phospho-(deoxyribonucleotide)m ligase (AMP-forming) (EC 6.5.1.1), encoded by mgos:DIU38_006105.
- H2S + 3 H2O + NADP <-> Sulfite + NADPH + 5 H+ in the cytosol. Hydrogen Sulfide Nadp Oxidoreductase, encoded by rpc:RPC_0660.
- O2 + 4 Cytochrome c2+ + 4 H+ <-> 4 Cytochrome c3+ + 2 H2O in the cytosol. Cytochrome C Oxidase (EC 1.7.2.1, 1.9.3.1), encoded by hhy:Halhy_4875.
- Monocarboxylic acid amide + H2O <-> NH3 + Carboxylic acid in the cytosol. Monocarboxylic acid amide amidohydrolase (EC 3.5.1.4), encoded by vei:Veis_0353.
- Purine + Ribose 1-phosphate -> Nebularine + Phosphate in the cytosol. Purine-Nucleoside:Phosphate Ribosyltransferase (EC 2.4.2.1), encoded by tpa:TP_0734.
- 2 GTP <-> 2 PPi + 2 H+ + cdiGMP in the cytosol. Pled (EC 2.7.7.65), encoded by dsf:UWK_03168 or dsf:UWK_03521 or tpw:TPANIC_0981 or awa:AA650_14330 or hht:F506_03485 or aab:A4R43_11530 or pfla:Pflav_040780.
- cdiGMP + H2O <-> 5'-Phosphoguanylyl(3'->5')guanosine + H+ in the cytosol. Phosphodiesterase (Misleading) (EC 3.1.4.52), encoded by sks:FCN78_13890 or mad:HP15_p187g91.
- 2 Amylose <-> Starch in the cytosol. 1,4-alpha-glucan branching enzyme / starch branching enzyme class II (SBE2-1) (EC 2.4.1.18), encoded by tpw:TPANIC_0358.
- H2O + Starch <-> Maltose in the cytosol. [matodextrin has been excluded, C unbalanced]beta-amylase (BMY1) / 1,4-alpha-D-glucan maltohydrolase (EC 3.2.1.2), encoded by phm:PSMK_19040.
- 50 ATP + 50 Glucose-1-phosphate <-> 50 ADP + 50 PPi + Starch in the cytosol. ADP Glucose Pyrophosphorylase (EC 2.7.7.27), no gene assigned.
- 4--cytidine5-diphospho-2-C-methyl-D-erythritol + PPi -> 2-C-methyl-D-erythritol4-phosphate + ADP + CTP in the cytosol. CTP: 2-C-Methyl-D-erythritol 4-phosphate cytidylyltransferase (EC 2.7.7.60), encoded by tpw:TPANIC_0512.
- tRNA precursor + ATP + 2 CTP <-> tRNA with a 3' CCA end + 3 PPi in the cytosol. CTP,CTP,ATP:tRNA cytidylyl,cytidylyl,adenylyltransferase (EC 2.7.7.72), encoded by tpa:TP_0270 or mkc:kam1_162.
- tRNA with a 3' CC + ATP <-> PPi + H+ + tRNA with a 3' CCA end in the cytosol. ATP:tRNA adenylyltransferase (EC 2.7.7.72), encoded by tpa:TP_0270 or mkc:kam1_162.
- CTP + tRNA precursor <-> tRNA with a 3' cytidine + PPi in the cytosol. CTP:tRNA cytidylyltransferase (EC 2.7.7.72), encoded by tpa:TP_0270 or mkc:kam1_162.
- CTP + tRNA with a 3' cytidine <-> tRNA with a 3' CC + PPi + H+ in the cytosol. CTP:tRNA cytidylyltransferase (EC 2.7.7.72), encoded by tpa:TP_0270 or mkc:kam1_162.
- 0.5 CTP + 0.5 UTP + 2 ATP + 0.5 GTP + H2O -> RNA transcription + 2 ADP + 2 Phosphate + PPi in the cytosol. RNA transcription, no gene assigned.
- CTP + 1,2-ditetradecanoyl-sn-glycerol 3-phosphate <-> CDP-1,2-ditetradecanoylglycerol + PPi + H+ in the cytosol. CDP-diacylglycerol synthetase (n-C14:0) (EC 2.7.7.41), no gene assigned.
- Glycerol-3-phosphate + CDP-1,2-ditetradecanoylglycerol <-> CMP + Phosphatidylglycerophosphate ditetradecanoyl in the cytosol. Phosphatidylglycerol synthase (n-C14:0) (EC 2.7.8.5), no gene assigned.
- 0.005 Phosphatidylglycerophosphate ditetradecanoyl + 0.005 Phosphatidylglycerophosphate dihexadecanoyl + 0.005 Phosphatidylglycerol dioctadecanoyl + 0.005 Diglucosyl-1,2 dipalmitoylglycerol + 0.005 Monoglucosyl-1,2 dipalmitoylglycerol + 0.005 Diglucosyl-1,2 dimyristoylglycerol + 0.005 Monoglucosyl-1,2 dimyristoylglycerol -> Lipid in the cytosol. Lipid composition, no gene assigned.
- CTP + Sedoheptulose7-phosphate <-> H+ + CDP + Sedoheptulose 1,7-bisphosphate in the cytosol. CTP:Sedoheptulose 7-phosphate 1-phosphotransferase (EC 2.7.1.11), no gene assigned.
- Adenosine 3-5-bisphosphate + H2O -> Phosphate + AMP in the cytosol. 3'(2'),5'-BISPHOSPHATE-NUCLEOTIDASE-RXN (EC 3.1.3.7), encoded by kst:KSMBR1_2007 or tye:THEYE_A1886 or tpa:TP_0436 or dal:Dalk_2742.
- D-Fructose + ATP <-> ADP + H+ + D-fructose-6-phosphate in the cytosol. Fructokinase (EC 2.7.1.1, 2.7.1.4), encoded by tpa:TP_0505.
- D-fructose-6-phosphate + PPi -> D-fructose-1,6-bisphosphate + ADP + Phosphate in the cytosol. diphosphate:D-fructose-6-phosphate 1-phosphotransferase (EC 2.7.1.90), encoded by tpa:TP_0542.
- N-Acetylmuramoyl-Ala + H2O <-> N-Acetyl-D-muramoate + L-Alanine in the cytosol. N-Acetylmuramoyl-Ala amidohydrolase (EC 3.5.1.28), encoded by tpa:TP_0247 or bmeg:BG04_76.
- 0.4928 L-Glutamate + 0.7723 Glycine + 0.5051 L-Alanine + 0.6114 L-Lysine + 0.2801 L-Aspartate + 0.3653 L-Arginine + 0.4928 L-Glutamine + 0.4091 L-Serine + 0.2145 L-Methionine + 0.1028 L-Tryptophan + 0.3329 L-Phenylalanine + 0.2097 L-Tyrosine + 0.1073 L-Cysteine + 0.6555 L-Leucine + 0.1546 L-Histidine + 0.3041 L-Proline + 0.2801 L-Asparagine + 0.5807 L-Valine + 0.3526 L-Threonine + 0.5107 L-Isoleucine <-> Protein in the cytosol. Protein synthesis (B. subtilis), no gene assigned.
- Protein <-> L-Glutamyl-tRNA-Glu in the cytosol. rxn05787, no gene assigned.
- ATP + L-Glutamate <-> PPi + AMP + L-Glutamyl-tRNA-Glu in the cytosol. Glutamyl-tRNA synthetase, mitochondrial, no gene assigned.
- 33 ATP + 26 L-Glutamate + 12 tRNA-Glu <-> 22 PPi + 43 AMP + 39 H+ + 6 L-Glutamyl-tRNA-Glu in the cytosol. L Glutamate Trna Glu Ligase Amp Forming, no gene assigned.
- Ornithine + Pyruvate <-> L-Alanine + L-Glutamate5-semialdehyde in the cytosol. Ornithine Ketoacid Aminotransferase (EC 2.6.1.13), no gene assigned.
- 0.5 L-Alanine + 0.25 L-Arginine + 0.5 L-Asparagine + 0.5 L-Aspartate + 0.05 L-Cysteine + 0.25 L-Glutamine + 0.5 L-Glutamate + 0.5 Glycine + 0.05 L-Histidine + 0.5 L-Isoleucine + 0.5 L-Leucine + 0.5 L-Lysine + 0.25 L-Methionine + 0.5 L-Phenylalanine + 0.25 L-Proline + 0.5 L-Serine + 0.5 L-Threonine + 0.05 L-Tryptophan + 0.25 L-Tyrosine + 0.5 L-Valine + H2O + 20 ATP -> Protein biosynthesis + 20 ADP + 20 Phosphate in the cytosol. Protein biosynthesis, no gene assigned.
- L-met-L-ala + H2O <-> L-Alanine + L-Methionine in the cytosol. aminopeptidase (met-ala), no gene assigned.
- L-Methionine + 3MOP <-> 4-methylthio 2-oxobutyrate + L-Isoleucine in the cytosol. Aminotransferase, no gene assigned.
- 3MOP + L-Valine <-> 3-Methyl-2-oxobutanoate + L-Isoleucine in the cytosol. Valine:(S)-3-methyl-2-oxopentanoate aminotransferase (EC 2.6.1.32), no gene assigned.
- L-Tryptophan + 4-methylthio 2-oxobutyrate -> L-Methionine + p-hydroxyphenylpyruvate in the cytosol. Aminotransferase, no gene assigned.
- ADP + Phosphate + L-Glutamate5-semialdehyde -> ATP + NADPH + L-Glutamate + H+ in the cytosol. rxn45871_c, no gene assigned.
- ATP + L-Glutamate + ACP <-> PPi + AMP in the cytosol. rxn47701_c, no gene assigned.
- ATP + L-Glutamate + Histamine -> ADP + Phosphate + H+ in the cytosol. rxn40941_c (EC 6.3.2.18), no gene assigned.
- NADP + 6-O-phosphonato-alpha-D-glucopyranose <-> NADPH + H+ + 6-phospho-D-glucono-1-5-lactone in the cytosol. Glucose 6-Phosphate Dehydrogenase (G6P-A) (EC 1.1.1.49), encoded by tpa:TP_0478.
- [tRNA(Ile2)]-cytidine34 + ATP + L-Lysine <-> [tRNA(Ile2)]-lysidine34 + H2O + PPi + AMP in the cytosol. L-lysine:[tRNA(Ile2)]-cytidine34 ligase (AMP-forming) (EC 6.3.4.19), encoded by tpa:TP_0373.
- H2O + ATP + Selenomethionine <-> Se-Adenosylselenomethionine + Phosphate + PPi + H+ in the cytosol. Atp:L-Selenomethione S-Adenosyltransferase (EC 2.5.1.6), encoded by tpa:TP_0794.
- Vitamin K + NADH + H+ <-> Reduced Vitamin K + NAD in the cytosol. NADH:(quinone-acceptor) oxidoreductase (EC 1.6.5.2), encoded by nth:Nther_0880.
- [Protein]-L-serine + UDP-N-acetylglucosamine <-> [Protein]-3-O-(N-acetyl-D-glucosaminyl)-L-serine + UDP in the cytosol. UDP-N-acetyl-D-glucosamine:protein-O-beta-N-acetyl-D-glucosaminyl transferase (EC 2.4.1.255), encoded by ipa:Isop_0879.
- N-Acetyl-beta-D-glucosamine + ATP <-> 2-acetamido-2-deoxy-1-O-phosphonato-alpha-D-glucopyranose + ADP + H+ in the cytosol. ATP:N-acetyl-D-glucosamine 1-phosphotransferase (EC 2.7.1.162), encoded by meso:BSQ44_05305.
- Cadaverine <-> Lupanine in the cytosol. rxn12071, no gene assigned.
- Chorismate + L-Glutamine -> ABEE + Pyruvate + L-Glutamate + H+ in the cytosol. para-aminobenzoate synthetase component II, no gene assigned.
- Tetradecenoyl-ACP + H2O <-> tetradecenoate + ACP in the cytosol. fatty-acyl-ACP hydrolase (EC 3.1.2.14), no gene assigned.
- Acyl-[acyl-carrier protein] + 1-Acyl-sn-glycerol 3-phosphate <-> ACP + 1,2-diacyl-sn-glycerol 3-phosphate in the cytosol. acyl-ACP:1-acyl-sn-glycerol-3-phosphate 2-O-acyltransferase (EC 2.3.1.51), encoded by tpa:TP_0361.
- H2O <-> 1,2-diacyl-sn-glycerol 3-phosphate in the cytosol. glycoprotein-phosphatidylinositol phosphatidohydrolase (EC 3.1.4.50), no gene assigned.
- Glycerol-3-phosphate + Acyl-[acyl-carrier protein] <-> 1-Acyl-sn-glycerol 3-phosphate + ACP in the cytosol. acyl-ACP:sn-glycerol-3-phosphate 1-O-acyltransferase (EC 2.3.1.15), encoded by bbs:BbiDN127_0325.
- Myristoyl-ACP + 1-tetradecanoyl-sn-glycerol 3-phosphate + H+ <-> 1,2-ditetradecanoyl-sn-glycerol 3-phosphate + ACP in the cytosol. 1-tetradecanoyl-sn-glycerol 3-phosphate O-acyltransferase (n-C14:0) (EC 2.3.1.51), no gene assigned.
- Acetoacetyl-ACP + 7 Malonyl-acyl-carrierprotein- + 14 NADPH + 13 H+ <-> Octadecynoyl-ACP + 8 H2O + 14 NADP + 7 CO2 + 7 ACP in the cytosol. Fatty acid biosynthesis (n-C18:2), no gene assigned.
- 12 NADPH + 12 H+ + 6 Malonyl-acyl-carrierprotein- + Acyl-[acyl-carrier protein] <-> 6 H2O + 12 NADP + 6 CO2 + Myristoyl-ACP + 6 ACP in the cytosol. rxn11303, no gene assigned.
- 12 NADPH + 12 H+ + Acetoacetyl-ACP + 5 Malonyl-acyl-carrierprotein- <-> 6 H2O + 12 NADP + 5 CO2 + Myristoyl-ACP + 5 ACP in the cytosol. Fatty acid biosynthesis (n-C14:0), no gene assigned.
- NADH + 2 H+ + Tetradecenoyl-ACP <-> NAD + Myristoyl-ACP in the cytosol. Myristoyl-[acyl-carrier protein] synthase, no gene assigned.
- H2O + Octadecynoyl-ACP <-> ACP + octadecynoate in the cytosol. fatty-acyl-ACP hydrolase (EC 3.1.2.14), no gene assigned.
- ATP + ocdca + ACP <-> PPi + AMP in the cytosol. rxn45209_c, no gene assigned.
- 0.005 Lecithin + H2O <-> 0.05 ocdca + 0.02 Decanoate + 0.17 hexadecenoate + 0.09 octadecynoate + H+ + 0.27 Palmitate + 0.5 Glycerophosphocholine + 0.06 ddca + 0.1 Myristic acid + 0.24 octadecenoate in the cytosol. Phospholipase B (Phosphatidylcholine), Yeast-Specific (Extracellular), no gene assigned.
- ATP + 8 NAD + 8 CoA + 8 FAD + Palmitate -> 8 NADH + PPi + AMP + 8 Acetyl-CoA + 8 H+ + 8 FADH2 in the cytosol. rxn11305, no gene assigned.
- octadecenoate + 8 H2O + ATP + 8 NAD + 9 CoA + 7 FAD <-> 8 NADH + PPi + AMP + 9 Acetyl-CoA + 9 H+ + 7 FADH2 in the cytosol. Fatty acid oxidation (octadecenoate), no gene assigned.
- 7 H2O + ATP + 7 NAD + 8 CoA + 6 FAD + hexadecenoate <-> 7 NADH + PPi + AMP + 8 Acetyl-CoA + 8 H+ + 6 FADH2 in the cytosol. Fatty acid oxidation (n-C16:1), no gene assigned.
- Acetyl-CoA + Glycine + H2 -> CoA + L-Threonine in the cytosol. Threonine dehydrogenase, no gene assigned.
- 12 NADPH + Acetyl-CoA + 17 H+ + 6 Malonyl-CoA -> 5 H2O + 12 NADP + 7 CoA + 6 CO2 + Myristic acid in the cytosol. b-ketoacyl synthetase (n-C14:0), no gene assigned.
- 1-tetradecanoyl-sn-glycerol 3-phosphate + H2O <-> Myristic acid + H+ + Glycerol-3-phosphate in the cytosol. Lysophospholipase L1 (2-acylglycerophosphotidate, n-C14:0) (periplasm) (EC 3.1.1.5), no gene assigned.
- CDP-1,2-dihexadecanoylglycerol + Glycerol-3-phosphate <-> CMP + Phosphatidylglycerophosphate dihexadecanoyl in the cytosol. Phosphatidylglycerol synthase (n-C16:0) (EC 2.7.8.5), no gene assigned.
- Phospatidylglycerol (Ecoli) + H2O <-> acyl-glycerophosphoglycerol + H+ + 0.36 Palmitate + 0.02 Myristic acid + 0.07 hexadecenoate + 0.5 octadecenoate + 0.05 tetradecenoate in the cytosol. Phospholipase A (phosphatidylglycerol), no gene assigned.
- H2O + acyl-glycerophosphoglycerol <-> Glycerophosphoglycerol + H+ + 0.36 Palmitate + 0.02 Myristic acid + 0.07 hexadecenoate + 0.5 octadecenoate + 0.05 tetradecenoate in the cytosol. Lysophospholipase L (acyl-glycerophosphoglycerol), no gene assigned.
- H2O + 0.01 episterol ester, yeast-specific <-> H+ + 0.02 Palmitate + 0.03 ocdca + 0.015 Myristic acid + 0.01 Episterol + 0.655 hexadecenoate + 0.01 hexacosanoate + 0.27 octadecenoate in the cytosol. episterol ester hydrolase, yeast-specific, no gene assigned.
- 1-Acyl-sn-glycero-3-phosphoglycerol octadecanoyl + H2O <-> H+ + ocdca + Glycerophosphoglycerol in the cytosol. Lysophospholipase L1 (2-acylglycerophosphoglycerol, n-C18:0) (periplasm) (EC 3.1.1.5), no gene assigned.
- H2O + Phosphatidylglycerol dioctadecanoyl <-> H+ + ocdca + 1-Acyl-sn-glycero-3-phosphoglycerol octadecanoyl in the cytosol. Phospholipase A2 (phosphatidylglycerol, n-C18:0) (periplasm) (EC 3.1.1.4), no gene assigned.
- 3 NADPH + O2 + 4 H+ + Malonyl-CoA + Myristic acid <-> 3 H2O + 3 NADP + CoA + CO2 + hexadecenoate in the cytosol. fatty acid synthase (n-C16:1), no gene assigned.
- H2O + 1,2-ditetradecanoyl-sn-glycerol 3-phosphate <-> 2 H+ + Myristic acid + 1-tetradecanoyl-sn-glycerol 3-phosphate in the cytosol. Phospholipase A2 (phosphatidate, n-C14:0) (periplasm) (EC 3.1.1.4), no gene assigned.
- H2O + 7 ATP + 14 NADPH + 8 Acetyl-CoA + 6 H+ -> 14 NADP + 7 ADP + 7 Phosphate + 8 CoA + Palmitate in the cytosol. FA_Synth, no gene assigned.
- 2 NADPH + 3 H+ + Malonyl-CoA + Decanoate -> H2O + 2 NADP + CoA + CO2 + ddca in the cytosol. fatty acid synthase (n-C12:0), no gene assigned.
- ddca + 2 NADPH + 3 H+ + Malonyl-CoA -> H2O + 2 NADP + CoA + CO2 + Myristic acid in the cytosol. fatty acid synthase (n-C14:0), no gene assigned.
- ATP + 1,2-Diacyl-sn-glycerol ditetradecanoyl <-> ADP + 1,2-ditetradecanoyl-sn-glycerol 3-phosphate in the cytosol. diacylglycerol kinase (n-C14:0) (EC 2.7.1.107), no gene assigned.
- H2O + FAD + 2-Oxoglutarate -> CO2 + Succinate + FADH2 in the cytosol. AKO, no gene assigned.
- 2 Choline + O2 -> 2 Betaine aldehyde + 2 H2O in the cytosol. Choline:oxygen 1-oxidoreductase (EC 1.1.3.17), no gene assigned.
- Betaine aldehyde + H2O + FAD <-> BET + H+ + FADH2 in the cytosol. Chlredraft_140509 Hypothetical Protein  [Sp:A8Jhb7_Chlre] (EC 1.1.99.1), no gene assigned.
- 3 S-Adenosyl-L-methionine + Glycine <-> 3 S-Adenosyl-homocysteine + 3 H+ + BET in the cytosol. Glycine/Sarcosine/Dimethylglycine N-Methyltransferase (EC 2.1.1.162), no gene assigned.
- rRNA + S-Adenosyl-L-methionine <-> rRNA containing N2-methylguanine + S-Adenosyl-homocysteine in the cytosol. S-adenosyl-L-methionine:rRNA (guanine-N2-)-methyltransferase (EC 2.1.1.171, 2.1.1.172, 2.1.1.173), encoded by dsf:UWK_00711 or tpu:TPADAL_0065.
- tRNA guanine + S-Adenosyl-L-methionine <-> tRNA containing N1-methylguanine + S-Adenosyl-homocysteine + H+ in the cytosol. S-Adenosyl-L-methionine:tRNA (guanine-N1-)-methyltransferase, encoded by tpa:TP_0908.
- episterol ester, yeast-specific <-> imidazole acetol-phosphate + H2O in the cytosol. Imidazoleglycerol-phosphate dehydratase, no gene assigned.
- L-Cysteine + Dethiobiotin -> L-Alanine + 2 H+ + BIOT in the cytosol. biotin synthase (ala-L producing), no gene assigned.
- 3 Na+ [extracellular] + H2O [extracellular] + ATP [cytosol] + 2 K+ [extracellular] <-> 3 Na+ [cytosol] + ADP [cytosol] + Phosphate [cytosol] + H+ [cytosol] + 2 K+ [cytosol]. Sodium Pump (EC 3.6.3.9, 7.2.2.l), no gene assigned.
- 1,2-Diacyl-sn-glycerol ditetradecanoyl + UDP-glucose <-> UDP + Monoglucosyl-1,2 dimyristoylglycerol in the cytosol. myristoyl-UDP-glucosyltransferase (monoglucosyl), no gene assigned.
- Monoglucosyl-1,2 dimyristoylglycerol + UDP-glucose <-> Diglucosyl-1,2 dimyristoylglycerol + UDP in the cytosol. myristoyl-UDP-glucosyltransferase (diglucosyl), no gene assigned.
- H2O + Phosphatidylglycerophosphate <-> Phosphate + Phospatidylglycerol (Ecoli) in the cytosol. Phosphatidylglycerol phosphate phosphatase (Ecoli) (EC 3.1.3.27), no gene assigned.
- 1,2-Diacyl-sn-glycerol + UDP-glucose <-> UDP + H+ + m12dg_BS in the cytosol. UDP-glucosyltransferase (monoglucosyl), no gene assigned.
- UDP-glucose + m12dg_BS <-> d12dg_BS + UDP + H+ in the cytosol. UDP-glucosyltransferase (diglucosyl), no gene assigned.
- UDP-glucose + d12dg_BS <-> t12dg_BS + UDP + H+ in the cytosol. UDP-glucosyltransferase (triglucosyl), no gene assigned.
- 3 UDP-glucose + 0.01 1,2-Diacyl-sn-glycerol <-> 0.01 t12dg_BS + 3 UDP + 3 H+ in the cytosol. UGT2_BS, no gene assigned.
- 30 UDP-N-acetyl-D-galactosamine + 30 H2O + 30 UDP-glucose <-> tcam + 30 UDP + 60 H+ + 30 UMP in the cytosol. Minor Teichoic Acid Synthesis (N=30), no gene assigned.
- H2O + 30 UDP-glucose + 30 UDP-N-acetyl-D-galactosamine <-> 30 UDP + 30 H+ + 30 UMP + tcam in the cytosol. TECA4S, no gene assigned.
- Dihydromonacolin L -> 11 NADPH + S-Adenosyl-L-methionine + Acetyl-CoA + 10 H+ + 8 Malonyl-CoA in the cytosol. acyl-CoA:malonyl-CoA C-acyltransferase (decarboxylating, oxoacyl- (EC 2.3.1.161), no gene assigned.
- 2 S-Adenosyl-L-methionine + L-Cysteine + Dethiobiotin -> L-Alanine + 2 L-Methionine + BIOT + 2 Deoxyadenosine in the cytosol. biotin-synthase--ala-L-producing, no gene assigned.
- NAD <-> Nicotinamide + N1-(beta-D-ribosyl)adenosine 5'(P1),5''(P2)-cyclic diphosphate in the cytosol. rxn47591_c, no gene assigned.
- N1-(beta-D-ribosyl)adenosine 5'(P1),5''(P2)-cyclic diphosphate + H2O <-> Phosphoribosyl-AMP + 3 H+ in the cytosol. rxn47816_c, no gene assigned.
- L-Cysteine -> L-Serine in the cytosol. R02818, no gene assigned.
- tRNA(Sec) + ATP + L-Serine <-> L-Seryl-tRNA(Sec) + 2 ADP + PPi + AMP in the cytosol. L-serine:tRNASec ligase (AMP-forming) (EC 6.1.1.11), encoded by tpa:TP_0647.
- L-Serine + 0.01 CDP-diacylglycerol <-> CMP + H+ + 0.01 ps_BS in the cytosol. Phosphatidylserine Synthase, Yeast-Specific, no gene assigned.
- H2O + L-Arginine <-> Urea + 2,5-Diaminopentanoate in the cytosol. Arginase, no gene assigned.
- 2 H2O + 2 Urea -> 2 CO2 + 3 NH3 in the cytosol. Urea Amidohydrolase, no gene assigned.
- 2,5-Diaminopentanoate -> NH3 + L-Proline in the cytosol. ornithine cyclodeaminase, no gene assigned.
- L-Inositol + CDP-1,2-dihexadecanoylglycerol <-> CMP + H+ + 1-Phosphatidyl-myo-inositol in the cytosol. CDP diacylglycerol inositon 3-phosphatidyltransferase, no gene assigned.
- 1-Phosphatidyl-myo-inositol + H2O <-> 1,2-Diacyl-sn-glycerol dihexadecanoyl + H+ + Inositol 1-phosphate in the cytosol. phospholipase C, no gene assigned.
- UDP-glucose + 1,2-Diacyl-sn-glycerol dihexadecanoyl <-> UDP + Monoglucosyl-1,2 dipalmitoylglycerol in the cytosol. palmitoyl-UDP-glucosyltransferase (monoglucosyl), no gene assigned.
- UDP-glucose + Monoglucosyl-1,2 dipalmitoylglycerol <-> UDP + Diglucosyl-1,2 dipalmitoylglycerol in the cytosol. palmitoyl-UDP-glucosyltransferase (diglucosyl), no gene assigned.
- dATP + 0.5 dCTP + TTP + 0.5 dGTP + 4 ATP + H2O -> DNA replication + 4 ADP + 4 Phosphate + PPi in the cytosol. DNA replication, no gene assigned.
- L-Histidinol + H2O + 2 NAD <-> 2 NADH + 3 H+ + L-Histidine in the cytosol. Histidinol dehydrogenase (EC 1.1.1.23), no gene assigned.
- Nitrite + 6 Reduced-ferredoxins <-> H2O + NH3 + 6 Oxidized-ferredoxins in the cytosol. RXN-1161 (EC 1.7.7.-), no gene assigned.
- 40 H2O + 40 ATP + N2 + 12 Reduced-ferredoxins <-> 40 ADP + 40 Phosphate + 2 NH3 + 26 H+ + 3 H2 + 12 Oxidized-ferredoxins in the cytosol. rxn41598_c (EC 1.18.6.2), no gene assigned.
- <-> ADP + GTP in the cytosol. JM_Cre_739, no gene assigned.
- 3 Nitrite <-> H2O + H+ + Nitrate + 2 NO in the cytosol. Nitrite:Nitrite Oxidoreductase (EC 1.7.6.1), no gene assigned.
- NADH + 2 O2 + 2 NO -> 2 Nitrate + NAD + H+ in the cytosol. nitric oxide, NAD(P)H2:oxygen oxidoreductase (EC 1.14.12.17), no gene assigned.
- 3 Reduced-flavodoxins + 4 O2 + 2 L-Arginine + 4 H+ <-> 3 Oxidized-flavodoxins + 4 H2O + 2 Citrulline + 2 NO in the cytosol. rxn40643_c (EC 1.14.14.47), no gene assigned.

Genes: chy:CHY_0006, tpa:TP_0044, dak:DaAHT2_2558, hqi:H9L05_18110, tpa:TP_0550, sks:FCN78_13890, mad:HP15_p187g91, tpa:TP_0542, taa:NMY3_00408, tpa:TP_0270, mkc:kam1_162, alus:STSP2_01044, rop:ROP_09870, rpe:RPE_1761, dex:HWD60_19045, rpc:RPC_4017, tpa:TP_0634, rum:CK1_05510, rpc:RPC_0660, hhy:Halhy_4875, vei:Veis_0353, tpa:TP_0734, dsf:UWK_03168, dsf:UWK_03521, tpw:TPANIC_0981, awa:AA650_14330, hht:F506_03485, aab:A4R43_11530, pfla:Pflav_040780, tpw:TPANIC_0358, tpw:TPANIC_0512, tpa:TP_0361, dsf:UWK_00711, tpu:TPADAL_0065, phm:PSMK_19040, kst:KSMBR1_2007, tye:THEYE_A1886, tpa:TP_0436, dal:Dalk_2742, tpa:TP_0647, tpa:TP_0505, bbs:BbiDN127_0325, tpa:TP_0247, bmeg:BG04_76, tpa:TP_0478, tpa:TP_0373, tpa:TP_0794, nth:Nther_0880, mgos:DIU38_006105, tpa:TP_0908, ipa:Isop_0879, meso:BSQ44_05305